Threonine and Homoserine Biosynthesis in Helicobacter pylori J99
Subsystem of Helicobacter_pylori_J99_SEED_model (yw595/SEED), a genome-scale metabolic model of Helicobacter pylori J99. It holds 4 reactions and 4 genes.

reaction | equation | compartment | EC | gene rule | PMID
rxn00337: ATP:L-aspartate 4-phosphotransferase | ATP + L-Aspartate + H+ <-> ADP + 4-Phospho-L-aspartate | cytosol | 2.7.2.4 | peg.1146 | -
rxn01643: L-Aspartate-4-semialdehyde:NADP+ oxidoreductase (phosphorylating) | NADPH + 4-Phospho-L-aspartate -> NADP + Phosphate + L-Aspartate4-semialdehyde | cytosol | 1.2.1.11 | peg.1109 | -
rxn01301: L-Homoserine:NAD+ oxidoreductase | NAD + L-Homoserine <-> NADH + H+ + L-Aspartate4-semialdehyde | cytosol | 1.1.1.3 | peg.757 | -
rxn01069: O-Phospho-L-homoserine phospho-lyase (adding water) | H2O + O-Phospho-L-homoserine -> Phosphate + H+ + L-Threonine | cytosol | 4.2.99.2 | peg.89 | -